# De Novo Triacylglycerol Biosynthesis TG(14:0/24:0/20:0) (PW133610)

Organism: Mus musculus
Category: Metabolic
Propagated by homology from PW017235

## Reactions among these elements
1. Dihydroxyacetone phosphate + NADH => Glycerol 3-phosphate + NAD; catalyst: Glycerol-3-phosphate dehydrogenase [NAD(+)], cytoplasmic (Gpd1)
2. Tetradecanoyl-CoA  + Glycerol 3-phosphate => Coenzyme A + LysoPA(14:0/0:0); catalyst: Glycerol-3-phosphate acyltransferase (Gpam), glycerol-3-phosphate acyltransferase
3. LysoPA(14:0/0:0) + Tetracosanoyl-CoA   => Coenzyme A + PA(14:0/24:0); catalyst: 1-Acyl-sn-glycerol-3-phosphate acyltransferase (Agpat2)
4. PA(14:0/24:0) + Water => DG(14:0/24:0/0:0) + Phosphate; catalyst: Phosphatidate phosphatase (Lpin1)
5. DG(14:0/24:0/0:0) + Eicosanoyl-CoA => TG(14:0/24:0/20:0) + Coenzyme A; catalyst: Diacylglycerol O-acyltransferase

## Proteins
Glycerol-3-phosphate dehydrogenase [NAD(+)], cytoplasmic (Gpd1, P13707); Glycerol-3-phosphate dehydrogenase [NAD(+)], cytoplasmic (Gpd1, Q5DTS5); Glycerol-3-phosphate acyltransferase; 1-acyl-sn-glycerol-3-phosphate acyltransferase

## Genes in the diagram
Gpam, Agpat1, Lpin1, Dgat1

## Metabolites
Coenzyme A; DG(14:0/24:0/0:0); Dihydroxyacetone phosphate; Eicosanoyl-CoA; Glycerol 3-phosphate; Hydrogen Ion; LysoPA(14:0/0:0); NAD; NADH; PA(14:0/24:0); Phosphate; Tetracosanoyl-CoA  ; Tetradecanoyl-CoA ; TG(14:0/24:0/20:0); Water

## Summary
A triglyceride (TG, triacylglycerol, TAG, or triacylglyceride) is an ester derived from glycerol and three fatty acids. Triglycerides are the main constituents of body fat in humans and other animals, as well as vegetable fat. They are also present in the blood to enable the bidirectional transference of adipose fat and blood glucose from the liver, and are a major component of human skin oils. (Wikipedia) De novo biosynthesis of triglycerides is also known as the phosphatidic acid pathway, and it is mainly associated with the liver and adipose tissue. All membrane-localized enzymes are coloured dark green in the image. First, dihydroxyacetone phosphate (or glycerone phosphate) from glycolysis is used by the cytosolic enzyme glycerol-3-phosphate dehydrogenase [NAD(+)] to synthesize sn-glycerol 3-phosphate. Second, the mitochondrial outer membrane enzyme glycerol-3-phosphate acyltransferase esterifies an acyl-group to the sn-1 position of sn-glycerol 3-phosphate to form 1-acyl-sn-glycerol 3-phosphate (lysophosphatidic acid or LPA). The next three steps are localized to the endoplasmic reticulum membrane. The enzyme 1-acyl-sn-glycerol-3-phosphate acyltransferase converts LPA into phosphatidic acid (1,2-diacyl-sn-glycerol 3-phosphate) by esterifying an acyl-group to the sn-2 position of the glycerol backbone. Next, magnesium-dependent phosphatidate phosphatase catalyzes the conversion of phosphatidic acid into diacylglycerol. Last, the enzyme diacylglycerol O-acyltransferase synthesizes triacylglycerol from diacylglycerol and a fatty acyl-CoA.